One subsystem of Generated by homology with MetaCyc database (JunGeng/Microbiota-D3), a genome-scale metabolic model of Streptococcus sp. oral taxon 071 str. 73H25AP: 5 reactions and 5 genes.

1. diphosphomevalonate decarboxylase;mevalonate diphosphate decarboxylase, EC 4.1.1.33
   ATP + (R)-mevalonate diphosphate -> ADP + CO2 + isopentenyl diphosphate + phosphate  (system)
   Genes: WP_000373463.1

2. isopentenyl-diphosphate Delta-isomerase;isopentenyl-diphosphate delta-isomerase;isopentenyl diphosphate isomerase;isopentenyl pyrophosphate isomerase;IPP isomerase, EC 5.3.3.2
   isopentenyl diphosphate <-> dimethylallyl diphosphate  (system)
   Genes: WP_000210658.1

3. acetyl-CoA C-acetyltransferase;acetoacetyl-CoA thiolase;acetyl-CoA acetyltransferase;acetoacetyl-CoA beta-ketothiolase, EC 2.3.1.9
   2 acetyl-CoA <-> acetoacetyl-CoA + CoA  (system)
   Genes: WP_000656060.1 or WP_000831269.1

4. hydroxymethylglutaryl CoA synthase;hydroxymethylglutaryl-CoA synthase;hydroxymethyl glutaryl-CoA synthase, EC 2.3.3.10
   acetoacetyl-CoA + acetyl-CoA + H2O <-> (S)-3-hydroxy-3-methylglutaryl-CoA + CoA + H+  (system)
   Genes: WP_001003358.1

5. 3-hydroxy-3-methylglutaryl-CoA reductase;3-hydroxy-3-methylglutaryl coenzyme A reductase;3-hydroxy-3-methylglutaryl-coenzyme A reductase;hydroxymethylglutaryl-CoA reductase;3-hydroxy-3methylglutary-CoA reductase, EC 1.1.1.34
   CoA + (R)-mevalonate + 2 NADP+ <-> (S)-3-hydroxy-3-methylglutaryl-CoA + 2 NADPH + 2 H+  (system)
   Genes: WP_000831269.1

Subsystem: isoprene biosynthesis II (engineered)